SRR9220542.asm1 (Gibbons-Lab/2021_microbiome_course_data): Alternate Carbon and Nitrogen source, Amines and Polyamines Metabolism
Organism: an organism or community that the file does not name
21 reactions and 14 genes.
The model file names no subsystems; reactions are grouped by the subsystem or pathway that their identifiers have in BiGG, VMH, KEGG or MetaCyc, so a group may be only a fragment of its pathway.

1. Betaine-aldehyde dehydrogenase, EC 1.2.1.8
   Betaine aldehyde + H2O + NADP+ => Glycine betaine + 2 H+ + NADPH  (cytosol)
   Genes: k141_124_33

2. Glycine betaine demethylase
   Glycine betaine + H2O + O2 => N,N-Dimethylglycine + Formaldehyde + Hydrogen peroxide  (cytosol)
   Genes: k141_213_16

3. Dimethylglycine dehydrogenase
   N,N-Dimethylglycine + H2O + NAD+ <=> Formaldehyde + H+ + NADH + Sarcosine  (cytosol)
   Genes: k141_214_39 and k141_54_109

4. Sarcosine oxidase  tetrahydrofolate dependent
   O2 + Sarcosine + 5,6,7,8-Tetrahydrofolate => Glycine + Hydrogen peroxide + 5,10-Methylenetetrahydrofolate  (cytosol)
   Genes: k141_194_21

5. CHOLINE-SULFATASE-RXN, EC 3.1.6.6
   Choline sulfate + H2O => Choline + H+ + Sulfate  (cytosol)
   Genes: k141_26_97

6. Creatinase
   Creatine cytosol + H2O => Sarcosine + Urea  (cytosol)
   Genes: k141_69_18

7. Carnitine 3 dehydrogenase
   L-Carnitine + NAD+ => 3 dehydrocarnitine + H+ + NADH  (cytosol)

8. 3 oxoacid CoA transferase  Succinyl CoA dehydrocarnitine
   3 dehydrocarnitine + Succinyl-CoA => 3 dehydrocarnitine coenzyme A + Succinate  (cytosol)
   Genes: k141_103_31 and k141_103_32

9. Glycine betaine CoA C acetyltransferase
   CoA + 3 dehydrocarnitine coenzyme A <=> Acetyl-CoA + Glycine betaine coenzyme A  (cytosol)
   Genes: k141_278_29

10. Glycine betaine CoA thioesterase
   Glycine betaine coenzyme A + H2O => CoA + Glycine betaine + H+  (cytosol)

11. Gamma glutamyl delta amino valeric acid hydrolase
   Gamma glutamyl gamma delta Aminovalerate acid + H2O => 5-Aminopentanoate + L-Glutamate  (cytosol)
   Genes: k141_261_49

12. Gamma glutamyl cadaverine synthase
   1,5-Diaminopentane + ATP + L-Glutamate => ADP + Gamma glutamyl cadaverine synthase + H+ + Phosphate  (cytosol)
   Genes: k141_261_48

13. Gamma glutamyl cadaverine oxidase
   Gamma glutamyl cadaverine synthase + H2O + O2 => Gamma glutamyl delta Aminopentanal + Hydrogen peroxide + Ammonium  (cytosol)
   Genes: k141_261_52

14. Gamma glutamyl delta aminovalerate dehydrogenase
   Gamma glutamyl delta Aminopentanal + H2O + NAD+ <=> Gamma glutamyl gamma delta Aminovalerate acid + 2 H+ + NADH  (cytosol)
   Genes: k141_261_51

15. Gamma glutamyl diaminopropane synthase
   1 3 Diaminopropane + ATP + L-Glutamate => ADP + Gamma glutamyl diaminopropane + H+ + Phosphate  (cytosol)
   Genes: k141_261_48

16. Gamma glutamyl diaminopropane oxidase
   Gamma glutamyl diaminopropane + H2O + O2 => Gamma glutamyl beta Aminopropion aldehyde + Hydrogen peroxide + Ammonium  (cytosol)
   Genes: k141_261_52

17. Gamma glutamyl beta aminopropionate dehydrogenase
   Gamma glutamyl beta Aminopropion aldehyde + H2O + NAD+ <=> Gamma glutamyl gamma beta Aminopropionate + 2 H+ + NADH  (cytosol)
   Genes: k141_261_51

18. Gamma glutamyl beta aminopropionic acid hydrolase
   Gamma glutamyl gamma beta Aminopropionate + H2O => Beta-Alanine + L-Glutamate  (cytosol)
   Genes: k141_261_49

19. Gamma glutamyl spermidine synthase
   ATP + L-Glutamate + Spermidine => ADP + Gamma glutamyl spermidine + H+ + Phosphate  (cytosol)
   Genes: k141_261_48

20. Gamma glutamyl spermidine oxidase
   Gamma glutamyl spermidine + H2O + O2 => 1 3 Diaminopropane + Gamma-glutamyl-gamma-butyraldehyde + Hydrogen peroxide  (cytosol)
   Genes: k141_261_52

21. Gamma glutamyl gamma aminobutyric acid dehydrogenase
   Gamma-glutamyl-gamma-butyraldehyde + H2O + NAD+ <=> Gamma-glutamyl-gamma aminobutyric acid + 2 H+ + NADH  (cytosol)
   Genes: k141_261_51

Genes: k141_124_33, k141_26_97, k141_69_18, k141_214_39, k141_54_109, k141_213_16, k141_261_49, k141_261_51, k141_261_52, k141_261_48, k141_278_29, k141_103_31, k141_103_32, k141_194_21